One carbon pool by folate in Psychrobacter cryohalolentis
Subsystem of Psychrobacter_cryohalolentis_S24_bc20_testmultiplegenomes (TheMEMOLab/SalmonMicrobialGenomeAtlas_SMGA), a genome-scale metabolic model of Psychrobacter cryohalolentis. It holds 8 reactions and 7 genes.
The model file names no subsystems; reactions are grouped by the subsystem or pathway that their identifiers have in BiGG, VMH, KEGG or MetaCyc, so a group may be only a fragment of its pathway.

reaction | equation | compartment | EC | gene rule | PMID
5 6 7 8 tetrahydrofolate NADP plus oxidoreductase | NADP+ + 5,6,7,8-Tetrahydrofolate ⇌ H+ + NADPH + 7,8-Dihydrofolate | cytosol | 1.5.1.3 | Psychrobacter_cryohalolentis_S24_bc20__testmultiplegenomes.RAST.CDS.1112 or Psychrobacter_cryohalolentis_S24_bc20__testmultiplegenomes.RAST.CDS.2511 | -
dihydrofolate NADP plus oxidoreductase | NADP+ + 7,8-Dihydrofolate ⇌ H+ + NADPH + Folate | cytosol | 1.5.1.3 | Psychrobacter_cryohalolentis_S24_bc20__testmultiplegenomes.RAST.CDS.1112 or Psychrobacter_cryohalolentis_S24_bc20__testmultiplegenomes.RAST.CDS.2511 | -
5 methyltetrahydrofolate NADP plus oxidoreductase | NADP+ + 5-Methyltetrahydrofolate ⇌ H+ + NADPH + 5,10-Methylenetetrahydrofolate | cytosol | 1.5.1.20 | Psychrobacter_cryohalolentis_S24_bc20__testmultiplegenomes.RAST.CDS.1574 | -
5 10 methylenetetrahydrofolate NADP plus oxidoreductase | NADP+ + 5,10-Methylenetetrahydrofolate ⇌ NADPH + 5,10-Methenyltetrahydrofolate | cytosol | 1.5.1.5 | Psychrobacter_cryohalolentis_S24_bc20__testmultiplegenomes.RAST.CDS.705 | -
5 10 Methenyltetrahydrofolate 5 hydrolase decyclizing | H2O + 5,10-Methenyltetrahydrofolate ⇌ H+ + 10-Formyltetrahydrofolate | cytosol | 3.5.4.9 | Psychrobacter_cryohalolentis_S24_bc20__testmultiplegenomes.RAST.CDS.705 | -
S Aminomethyldihydrolipoylprotein 6S tetrahydrofolate aminomethyltransferase ammonia forming | H2O + 5,10-Methenyltetrahydrofolate ⇌ H+ + 5-Formyltetrahydrofolate | cytosol | 2.1.2.10 | Psychrobacter_cryohalolentis_S24_bc20__testmultiplegenomes.RAST.CDS.353 | -
5 Formyltetrahydrofolate cyclo ligase ADP forming | ATP + 5-Formyltetrahydrofolate → ADP + Phosphate + 5,10-Methenyltetrahydrofolate | cytosol | 6.3.3.2 | Psychrobacter_cryohalolentis_S24_bc20__testmultiplegenomes.RAST.CDS.2058 | -
R04326 | 2 H+ + 5,6,7,8-Tetrahydrofolate + N2-Formyl-N1-(5-phospho-D-ribosyl)glycinamide ⇌ H2O + 5,10-Methenyltetrahydrofolate + N1-(5-Phospho-D-ribosyl)glycinamide | cytosol | 2.1.2.2 | Psychrobacter_cryohalolentis_S24_bc20__testmultiplegenomes.RAST.CDS.2014 | -